# beta-Lactam resistance - Xanthomonas campestris pv. campestris 8004
KEGG pathway xcb01501
Organism: Xanthomonas campestris pv. campestris 8004 (Prokaryotes > Bacteria > other Gammaproteobacteria > Xanthomonas)
Derived from the reference map by orthology, which does not show that the pathway is active here.
Class: Human Diseases > Drug resistance: antimicrobial

## Interactions and regulation (reference wiring, genes placed by orthology)
UDPMurNAc(oyl-L-Ala-D-gamma-Glu-L-Lys-D-Ala-D-Ala) inhibits XC_1118 [ampR].
XC_1118 [ampR] represses expression of XC_1235 [ampC].
XC_2958 [nagZ] indirectly inhibits XC_0916 [blaI].
XC_0916 [blaI] represses expression of XC_1119 [penP].
XC_1235 [ampC] inhibits beta-Lactam antibiotics.
beta-Lactam antibiotics inhibits XC_0942 [mrcA], XC_0694 [mrdA], XC_3515 [ftsI] and the complex of XC_1747 [acrB]/XC_0996 [acrB]/XC_1433 [acrB] + XC_1748 [acrA]/XC_1432 [acrA]/XC_0995 [acrA] + XC_0828 [tolC]/XC_1434 [oprM].
beta-Lactam antibiotics indirectly activates XC_3929 [ampG]/XC_2405 [ampG].
beta-Lactam antibiotics activates XC_0915 [blaR1]/XC_0046 [blaR1].
XC_0915 [blaR1]/XC_0046 [blaR1] inhibits XC_0916 [blaI].
XC_3929 [ampG]/XC_2405 [ampG] indirectly activates XC_2958 [nagZ].
XC_2958 [nagZ] indirectly inhibits XC_1118 [ampR].
XC_1119 [penP] inhibits beta-Lactam antibiotics.

## Genes
XC_3929: signal transducer [K08218]
XC_2405: putative transport transmembrane protein [K08218]
XC_2958: N-acetyl-beta-glucosaminidase [K01207; EC 3.2.1.52]
XC_1118: transcriptional activator ampR family [K17850]
XC_1235: beta-lactamase [K01467; EC 3.5.2.6]
XC_0915: TonB-like protein [K02172]
XC_0046: ankyrin-like protein [K02172]
XC_0916: transcriptional regulator blaI family [K02171]
XC_1119: beta lactamase [K17836; EC 3.5.2.6]
XC_1748: multidrug resistance protein [K03585]
XC_1432: multidrug resistance protein [K03585]
XC_0995: RND efflux membrane fusion protein [K03585]
XC_1747: multidrug-efflux transporter acrB [K18138]
XC_0996: acriflavin resistance protein [K18138]
XC_1433: multidrug-efflux transporter [K18138]
XC_1434: outer membrane protein [K18139]
XC_0828: TolC protein [K12340]
XC_0942: penicillin-binding protein 1A [K05366; EC 2.4.99.28, 3.4.16.4]
XC_0694: penicillin-binding protein 2 [K05515; EC 3.4.16.4]
XC_3515: penicillin-binding protein 3 [K03587; EC 3.4.16.4]

## Modules complete in this genome
beta-Lactam resistance, Bla system (M00627)
